Terpenoid backbone biosynthesis in Escherichia coli 96 0109
Subsystem of AGORA2 Escherichia coli 96 0109, a genome-scale metabolic model of Escherichia coli 96 0109, version 2.01. It holds 20 reactions and 17 genes.

1. 1-deoxy-D-xylulose 5-phosphate synthase, EC 4.1.3.37
   Glyceraldehyde 3-phosphate + H+ + Pyruvate => CO2 + 1-deoxy-D-xylulose 5-phosphate  (cytosol)
   Genes: 1005414.3.615.peg

2. 1-deoxy-D-xylulose reductoisomerase, reversible, EC 1.1.1.267
   1-deoxy-D-xylulose 5-phosphate + H+ + NADPH <=> 2-C-methyl-D-erythritol 4-phosphate + NADP+  (cytosol)
   Genes: BE05_RS01695 or WP_000811924.1

3. 2-C-methyl-D-erythritol 4-phosphate cytidylyltransferase, EC 2.7.7.60
   2-C-methyl-D-erythritol 4-phosphate + CTP + H+ => 4-(cytidine 5-diphospho)-2-C-methyl-D-erythritol + Diphosphate  (cytosol)
   Genes: WP_000246158.1 or BE05_RS19630

4. 4-(cytidine 5-diphospho)-2-C-methyl-D-erythritol kinase, EC 2.7.1.148
   4-(cytidine 5-diphospho)-2-C-methyl-D-erythritol + ATP => 2-phospho-4-(cytidine 5-diphospho)-2-C-methyl-D-erythritol + ADP + H+  (cytosol)
   Genes: BE05_RS10025

5. 2-C-methyl-D-erythritol 2,4-cyclodiphosphate synthase, EC 4.6.1.12
   2-phospho-4-(cytidine 5-diphospho)-2-C-methyl-D-erythritol => 2-C-methyl-D-erythritol 2,4-cyclodiphosphate + CMP  (cytosol)
   Genes: WP_001219242.1 or BE05_RS19625

6. 2C-methyl-D-erythritol 2,4 cyclodiphosphate dehydratase, EC 1.17.7.1
   2-C-methyl-D-erythritol 2,4-cyclodiphosphate + NADH => 1-hydroxy-2-methyl-2-(E)-butenyl 4-diphosphate + H2O + NAD+  (cytosol)
   Genes: BE05_RS18485

7. 1-hydroxy-2-methyl-2-(E)-butenyl 4-diphosphate reductase (dmpp), EC 1.17.1.2
   1-hydroxy-2-methyl-2-(E)-butenyl 4-diphosphate + H+ + NADH => Dimethylallyl diphosphate + H2O + NAD+  (cytosol)
   Genes: WP_001166395.1 or BE05_RS00955

8. Dimethylallyl-diphosphate:aspulvinone-E dimethylallyltransferase
   Aspulvinone E + 2 Dimethylallyl diphosphate <=> Aspulvinone H + 2 Diphosphate  (cytosol)
   Genes: BE05_RS27005

9. 4-hydroxy-3-methylbut-2-enyl diphosphate reductase (NADP), reversible, EC 1.17.1.2
   1-hydroxy-2-methyl-2-(E)-butenyl 4-diphosphate + H+ + NADPH <=> Dimethylallyl diphosphate + H2O + NADP+  (cytosol)
   Genes: WP_001166395.1 or BE05_RS00955

10. dimethylallyl-diphosphate:leachianone-G 2-dimethylallyltransferase
   Dimethylallyl diphosphate + Leachianone G <=> Diphosphate + Sophoraflavanone G  (cytosol)
   Genes: BE05_RS27700

11. dimethylallyl-diphosphate:naringenin 8-dimethylallyltransferase
   Dimethylallyl diphosphate + Naringenin <=> Flavaprenin + Diphosphate  (cytosol)
   Genes: BE05_RS26385

12. 1-hydroxy-2-methyl-2-(E)-butenyl 4-diphosphate reductase (ipdp), EC 1.17.1.2
   1-hydroxy-2-methyl-2-(E)-butenyl 4-diphosphate + H+ + NADH => H2O + Isopentenyl diphosphate + NAD+  (cytosol)
   Genes: WP_001166395.1 or BE05_RS00955

13. geranylgeranyltranstransferase, EC 2.5.1.81
   2-trans,6-trans,10-trans-geranylgeranyl diphosphate(3-) + Isopentenyl diphosphate => all-trans-Pentaprenyl diphosphate + Diphosphate  (cytosol)
   Genes: WP_001047341.1 or BE05_RS22105

14. trans-pentaprenyltranstransferase, EC 2.5.1.90
   Isopentenyl diphosphate + all-trans-Pentaprenyl diphosphate => all-trans-Hexaprenyl diphosphate + Diphosphate  (cytosol)
   Genes: WP_001047341.1 or BE05_RS22105

15. trans-hexaprenyltranstransferase, EC 2.5.1.30
   all-trans-Hexaprenyl diphosphate + Isopentenyl diphosphate => all-trans-Heptaprenyl diphosphate + Diphosphate  (cytosol)
   Genes: BE05_RS22105 or WP_001047341.1

16. all-trans-Heptaprenyltransferase, EC 2.5.1.90
   all-trans-Heptaprenyl diphosphate + Isopentenyl diphosphate => all-trans-Octaprenyl diphosphate + Diphosphate  (cytosol)
   Genes: WP_001047341.1 or BE05_RS22105

17. prenyl transferase, EC 2.5.1.30
   Farnesyl diphosphate + 4 Isopentenyl diphosphate => all-trans-Heptaprenyl diphosphate + 4 Diphosphate  (cytosol)

18. isopentenyl-diphosphateNAD(P)+ oxidoreductase, EC 1.17.1.2
   1-hydroxy-2-methyl-2-(E)-butenyl 4-diphosphate + H+ + NADPH => H2O + Isopentenyl diphosphate + NADP+  (cytosol)
   Genes: WP_001166395.1 or BE05_RS00955

19. S-prenyl-L-cysteine:oxygen oxidoreductase
   H2O + O2 + Prenyl-L-cysteine => L-cysteine + Hydrogen peroxide + Prenal  (cytosol)
   Genes: WP_001301936.1

20. solanesyl-diphosphate:4-hydroxybenzoate nonaprenyltransferase
   4-hydroxybenzoate + all-trans-Nonaprenyl diphosphate; solanesyl diphosphate <=> Nonaprenyl-4-hydroxybenzoate + Diphosphate  (cytosol)
   Genes: BE05_RS27005